Pathway: Homologous recombination - Achromobacter sp. ES-001
KEGG pathway acha03440
Organism: Achromobacter sp. ES-001 (Prokaryotes > Bacteria > Betaproteobacteria > Achromobacter)
Derived from the reference map by orthology, which does not show that the pathway is active here.
Class: Genetic Information Processing > Replication and repair

Homologous recombination (HR) is essential for the accurate repair of DNA double-strand breaks (DSBs), potentially lethal lesions. HR takes place in the late S-G2 phase of the cell cycle and involves the generation of a single-stranded region of DNA, followed by strand invasion, formation of a Holliday junction, DNA synthesis using the intact strand as a template, branch migration and resolution. It is investigated that RecA/Rad51 family proteins play a central role. The breast cancer susceptibility protein Brca2 and the RecQ helicase BLM (Bloom syndrome mutated) are tumor suppressors that maintain genome integrity, at least in part, through HR.

Genes:
  recJ (KYT87_16655): (GenBank) single-stranded-DNA-specific exonuclease RecJ [K07462; EC 3.1.-.-]
  KYT87_04675: single-stranded DNA-binding protein [K03111]
  ssb (KYT87_21890): (GenBank) single-stranded DNA-binding protein [K03111]
  KYT87_27660: single-stranded DNA-binding protein [K03111]
  ssb (KYT87_29015): (GenBank) single-stranded DNA-binding protein [K03111]
  recO (KYT87_06585): (GenBank) DNA repair protein RecO [K03584]
  recR (KYT87_22355): (GenBank) recombination mediator RecR [K06187]
  recA (KYT87_07970): (GenBank) recombinase RecA [K03553]
  polA (KYT87_07695): (GenBank) DNA polymerase I [K02335; EC 2.7.7.7]
  ruvA (KYT87_04445): (GenBank) Holliday junction branch migration protein RuvA [K03550]
  ruvB (KYT87_04430): (GenBank) Holliday junction branch migration DNA helicase RuvB [K03551; EC 5.6.2.4]
  ruvC (KYT87_04450): (GenBank) crossover junction endodeoxyribonuclease RuvC [K01159; EC 3.1.21.10]
  recG (KYT87_13635): (GenBank) ATP-dependent DNA helicase RecG [K03655; EC 5.6.2.4]
  KYT87_21860: DEAD/DEAH box helicase [K03655; EC 5.6.2.4]
  dnaE (KYT87_08650): (GenBank) DNA polymerase III subunit alpha [K02337; EC 2.7.7.7]
  dnaN (KYT87_00010): (GenBank) DNA polymerase III subunit beta [K02338; EC 2.7.7.7]
  dnaX (KYT87_22365): (GenBank) DNA polymerase III subunit gamma/tau [K02343; EC 2.7.7.7]
  holA (KYT87_20740): (GenBank) DNA polymerase III subunit delta [K02340; EC 2.7.7.7]
  holB (KYT87_11690): (GenBank) DNA polymerase III subunit delta' [K02341; EC 2.7.7.7]
  dnaQ (KYT87_03005): (GenBank) DNA polymerase III subunit epsilon [K02342; EC 2.7.7.7]
  KYT87_20875: 3'-5' exonuclease [K02342; EC 2.7.7.7]
  KYT87_06630: DNA polymerase III subunit chi [K02339; EC 2.7.7.7]
  KYT87_01820: primosomal protein N' [K04066; EC 5.6.2.4]
  priB (KYT87_07820): (GenBank) primosomal replication protein N [K02686]
